# Phenylalanine metabolism - Flavobacterium psychrophilum FPG101
KEGG pathway fpy00360
Organism: Flavobacterium psychrophilum FPG101 (Prokaryotes > Bacteria > Bacteroidota > Flavobacterium)
The steps and any description are KEGG's general ones. This genome's genes are matched to them by orthology.
Class: Metabolism > Amino acid metabolism

Reactions
  Phenylacetic acid => Phenylacetyl-CoA. ATP + Phenylacetic acid + CoA <=> AMP + Diphosphate + Phenylacetyl-CoA (R02539, EC 6.2.1.30). Catalysed by phenylacetate-CoA ligase: FPG101_11900.
  Phenylacetyl-CoA => 2-(1,2-Epoxy-1,2-dihydrophenyl)acetyl-CoA. Phenylacetyl-CoA + Oxygen + NADPH + H+ <=> 2-(1,2-Epoxy-1,2-dihydrophenyl)acetyl-CoA + H2O + NADP+ (R09838, EC 1.14.13.149). Catalysed by ring-1,2-phenylacetyl-CoA epoxidase subunit PaaE: FPG101_13005.
  (3S)-3-Hydroxyadipyl-CoA => 3-Oxoadipyl-CoA. (3S)-3-Hydroxyadipyl-CoA + NAD+ <=> 3-Oxoadipyl-CoA + NADH + H+ (R06941, EC 1.1.1.157). Catalysed by 3-hydroxybutyryl-CoA dehydrogenase: FPG101_04305, FPG101_06885.
  Phenylpyruvate <=> L-Phenylalanine. L-Phenylalanine + 2-Oxoglutarate <=> Phenylpyruvate + L-Glutamate (R00694, EC 2.6.1.1, 2.6.1.9). Catalysed by aspartate aminotransferase: FPG101_02250, FPG101_05450; histidinol-phosphate aminotransferase: FPG101_06695.
  Phenylpyruvate => 2-Hydroxyphenylacetate. Phenylpyruvate + Oxygen <=> 2-Hydroxyphenylacetate + CO2 (R01372, EC 1.13.11.27). Catalysed by 4-hydroxyphenylpyruvate dioxygenase: FPG101_01285.
  L-Phenylalanine => 2-Phenylacetamide. L-Phenylalanine + Oxygen <=> 2-Phenylacetamide + CO2 (R00698, EC 1.11.1.21). Catalysed by catalase-peroxidase: FPG101_05270.
  L-Phenylalanine => L-Tyrosine. Tetrahydrobiopterin + L-Phenylalanine + Oxygen <=> Dihydrobiopterin + L-Tyrosine + H2O (R01795, EC 1.14.16.1). Catalysed by phenylalanine-4-hydroxylase: FPG101_04090.
